AGORA2 Escherichia coli KD2: Biotin metabolism
Organism: Escherichia coli KD2
19 reactions and 13 genes.

- L-alanine + H+ + Pimeloyl-CoA <-> 8-Amino-7-oxononanoate + CO2 + CoA in the cytosol. 8-amino-7-oxononanoate synthase (EC 2.3.1.47), no gene assigned.
- 8-Amino-7-oxononanoate + S-Adenosyl-L-methionine <-> S-Adenosyl-4-methylthio-2-oxobutanoate + 7,8-Diaminononanoate in the cytosol. adenosylmethionine-8-amino-7-oxononanoate transaminase (EC 2.6.1.62), encoded by 752784.3.1464.peg.
- ATP + CO2 + 7,8-Diaminononanoate -> ADP + Dethiobiotin + 3 H+ + phosphate in the cytosol. dethiobiotin synthase (EC 6.3.3.3), encoded by 752784.3.1468.peg or 752784.3.4413.peg.
- S-Adenosyl-L-methionine + Dethiobiotin + Sulfur -> Biotin + 5-Deoxyadenosine + H+ + L-methionine in the cytosol. Biotin synthase (EC 2.8.1.6), encoded by 752784.3.1465.peg.
- Biotin amide + H2O <-> Biotin + Ammonium in the cytosol. Biotin-amide amidohydrolase, encoded by ECKD2_RS00265 or WP_001445913.1.
- d-biotin d-sulfoxide + H+ + NADH -> Biotin + H2O + NAD+ in the cytosol. Biotin sulfoxide reductase (EC 1.-.-.-), encoded by WP_000013994.1 or ECKD2_RS17150.
- d-biotin d-sulfoxide + H+ + NADPH -> Biotin + H2O + NADP+ in the cytosol. Biotin sulfoxide reductase (EC 1.-.-.-), encoded by WP_000013994.1 or ECKD2_RS17150.
- Holocarboxylase (biotin covalent bound to Lys residue of apoC) + ATP + Bicarbonate -> ADP + Carboxybiotin-carboxyl-carrier protein + H+ + phosphate in the cytosol. biotin-carboxyl-carrier-protein:carbon-dioxide ligase (ADP-forming), encoded by (ECKD2_RS11050 and ECKD2_RS07940 and ECKD2_RS07935 and unknown gene) or WP_000815521.1.
- Biocytin + H2O -> Biotin + L-lysine in the cytosol. Biotinidase (Biotin) (EC 3.5.1.12), encoded by ECKD2_RS00265 or WP_001445913.1.
- S-Adenosyl-L-methionine + Malonyl-CoA -> S-Adenosyl-L-homocysteine + Malonyl-CoA methyl ester in the cytosol. Malonyl-CoA methyltransferase BioC (EC 2.1.1.197), no gene assigned.
- H+ + Malonyl-[acyl-carrier protein] + Malonyl-CoA methyl ester -> 3-ketoglutaryl-ACP methyl ester + CO2 + CoA in the cytosol. Malonyl-CoA condensation catalyzed by FabH, no gene assigned.
- 3-ketoglutaryl-ACP methyl ester + H+ + NADPH -> 3-hydroxyglutaryl-ACP methyl ester + NADP+ in the cytosol. 3-ketoacyl-ACP-reductase (FabG), no gene assigned.
- 3-hydroxyglutaryl-ACP methyl ester -> Enoylglutaryl-ACP methyl ester + H2O in the cytosol. 3-hydroxyacyl-ACP-dehydratase (FabZ), no gene assigned.
- Enoylglutaryl-ACP methyl ester + H+ + NADPH -> Glutaryl-ACP methyl ester + NADP+ in the cytosol. Enoyl-ACP-reductase (FabI), no gene assigned.
- Glutaryl-ACP methyl ester + H+ + Malonyl-[acyl-carrier protein] -> 3-ketopimeloyl-ACP methyl ester + acyl carrier protein + CO2 in the cytosol. Glutaryl-ACP condensation catalyzed by FabB or FabF, no gene assigned.
- 3-ketopimeloyl-ACP methyl ester + H+ + NADPH -> 3-hydroxypimeloyl-ACP methyl ester + NADP+ in the cytosol. 3-ketoacyl-ACP-reductase (FabG), no gene assigned.
- 3-hydroxypimeloyl-ACP methyl ester -> Enoylpimeloyl-ACP methyl ester + H2O in the cytosol. 3-hydroxyacyl-ACP-dehydratase (FabZ), no gene assigned.
- Enoylpimeloyl-ACP methyl ester + H+ + NADPH -> NADP+ + Pimeloyl-ACP methyl ester in the cytosol. Enoyl-ACP-reductase (FabI), no gene assigned.
- H2O + Pimeloyl-ACP methyl ester -> H+ + methanol + Pimeloyl-ACP in the cytosol. Cleavage of ester from pimeloyl-ACP methyl ester (BioH) (EC 3.1.1.85), encoded by 752784.3.2216_4.peg.

Genes: 752784.3.1464.peg, ECKD2_RS00265, WP_001445913.1, WP_000013994.1, ECKD2_RS17150, ECKD2_RS11050, ECKD2_RS07940, ECKD2_RS07935, WP_000815521.1, 752784.3.1465.peg, 752784.3.1468.peg, 752784.3.4413.peg, 752784.3.2216_4.peg